AUG15_reduced_model_CF_WT_P4_Bio143 (LewisLabUCSD/iCHO3K): GALACTOSE METABOLISM
Organism: an organism or community that the file does not name
10 reactions and 17 genes.

reaction | equation | compartment | EC | gene rule | PMID
GapFill-R01100 | h2o + lactose <-> d-glucose + d-galactose | cytosol | - | Lct | -
galactokinase | atp c10h12n5o13p3 + d-galactose -> H+ + adp c10h12n5o10p2 + alpha-d-galactose 1-phosphate | cytosol | - | Galk1 or Galk2 | -
BiGGRxn35 | H+ + Uridine 5'-triphosphate + alpha-d-galactose 1-phosphate <-> diphosphate + udpgalactose | cytosol | 2.7.7.10, 2.7.7.64 | Galt | -
UDPglucose 4-epimerase | udpglucose <-> udpgalactose | cytosol | 5.1.3.2 | Gale or LOC100759306 | -
UDPglucose--hexose-1-phosphate uridylyltransferase | udpglucose + alpha-d-galactose 1-phosphate <-> d-glucose 1-phosphate + udpgalactose | cytosol | 2.7.7.12 | Galt | -
UTP-glucose-1-phosphate uridylyltransferase | H+ + Uridine 5'-triphosphate + d-glucose 1-phosphate <-> diphosphate + udpglucose | cytosol | - | Ugp2 | -
D-Galactose:NADP+ 1-oxidoreductase | H+ + NADPH + d-galactose <-> NADP+ + galactitol | cytosol | 1.1.1.21 | Akr1b1 or Akr1b8 or Akr1a1 | -
b-galactosidase, extracellular | h2o + lactose c12h22o11 -> d-galactose + d-glucose | extracellular space | 3.2.1.108, 3.2.1.23 | Lct or Glb1 | -
b-galactosidase,lysosomal | h2o + lactose -> d-galactose + d-glucose | lysosome | 3.2.1.108, 3.2.1.23 | (Ctsa and Glb1 and Galns and Neu1) or (Ctsa and Glb1) | -
UDPgalactose:D-glucose 4-beta-D-galactosyltransferase, Golgi apparatus | udpgalactose + d-glucose -> H+ + udp c9h11n2o12p2 + lactose c12h22o11 | Golgi apparatus | 2.4.1.22 | (B4galt1 and Lalba) or (B4galt2 and Lalba) | -

Genes: Galk1, Galk2, Akr1b1, Akr1b8, Akr1a1, Galt, Ugp2, Lct, Glb1, Ctsa, Galns, Neu1, Gale, LOC100759306, B4galt1, Lalba, B4galt2